AGORA2 Salmonella enterica subsp enterica serovar Dublin str UC16: Thiamine metabolism
Organism: Salmonella enterica subsp enterica serovar Dublin str UC16
14 reactions and 21 genes.

1. 4-amino-5-hydroxymethyl-2-methylpyrimidine synthetase (AHMMPS)
   5-amino-1-(5-phospho-D-ribosyl)imidazole + H2O => 4-Amino-5-hydroxymethyl-2-methylpyrimidine + glycolaldehyde + 0.5 O2 + phosphate  (cytosol)
   Genes: A670_RS25885

2. hydroxymethylpyrimidine kinase (ATP) (HMPK1), EC 2.7.1.49
   4-Amino-5-hydroxymethyl-2-methylpyrimidine + ATP => 4-Amino-2-methyl-5-phosphomethylpyrimidine + ADP + H+  (cytosol)
   Genes: A670_RS20620

3. phosphomethylpyrimidine kinase (PMPK), EC 2.7.4.7
   4-Amino-2-methyl-5-phosphomethylpyrimidine + ATP => 2-Methyl-4-amino-5-hydroxymethylpyrimidine diphosphate + ADP  (cytosol)
   Genes: 1192688.3.2095_18.peg

4. thiamine-phosphate diphosphorylase (TMPPP), EC 2.5.1.3
   2-Methyl-4-amino-5-hydroxymethylpyrimidine diphosphate + 4-Methyl-5-(2-phosphoethyl)-thiazole + H+ => Diphosphate + Thiamin monophosphate  (cytosol)
   Genes: A670_RS25880

5. thiamine-phosphate kinase (TMPK), EC 2.7.4.16
   ATP + Thiamin monophosphate => ADP + Thiamine diphosphate  (cytosol)
   Genes: A670_RS15110 or WP_000742083.1

6. Thiamine-phosphate diphosphorylase (TMPPP_1)
   2-Methyl-4-amino-5-hydroxymethylpyrimidine diphosphate + 4-Methyl-5-[2-(phosphonooxy)ethyl]-1,3-thiazole-2-carboxylate + 2 H+ <=> CO2 + Diphosphate + Thiamin monophosphate  (cytosol)
   Genes: 1192688.3.2852_5.peg

7. 4-amino-2-methyl-5-phosphomethylpyrimidine synthetase (AMPMS2)
   5-amino-1-(5-phospho-D-ribosyl)imidazole + H2O + NAD+ => 4-Amino-2-methyl-5-phosphomethylpyrimidine + 2 Formate + 3 H+ + NADH  (cytosol)

8. 4-amino-2-methyl-5-phosphomethylpyrimidine synthetase (AMPMS3)
   5-amino-1-(5-phospho-D-ribosyl)imidazole + S-Adenosyl-L-methionine => 4-Amino-2-methyl-5-phosphomethylpyrimidine + carbon monoxide + 5-Deoxyadenosine + Formate + 2 H+ + L-methionine  (cytosol)
   Genes: 1192688.3.2853_16.peg

9. tRNA uracil 4-sulfurtransferase (THII)
   Adenylyl-[ThiS protein] + S-sulfanylcysteine-[IscS protein] + NADPH <=> AMP + HS-[IscS protein] + NADP+ + Thiocarboxy-[ThiS protein]  (cytosol)
   Genes: 1192688.3.210_21.peg

10. Thiazole synthase (DXYTST)
   1-deoxy-D-xylulose 5-phosphate + Iminoglycine + Thiocarboxy-[ThiS protein] <=> 2-[(2R,5Z)-2-Carboxy-4-methylthiazol-5(2H)-ylidene]ethyl phosphate + 2 H2O + H+ + [ThiS protein]  (cytosol)
   Genes: 1192688.3.2849.peg

11. thiazole phosphate synthesis (THZPSN)
   ATP + L-cysteine + 1-deoxy-D-xylulose 5-phosphate + L-tyrosine => 4-Hydroxy-benzyl alcohol + 4-Methyl-5-(2-phosphoethyl)-thiazole + L-alanine + AMP + CO2 + H2O + H+ + Diphosphate  (cytosol)
   Genes: (WP_001166833.1 or A670_RS25870) and A670_RS25865 and unknown gene and WP_000143871.1 and unknown gene and A670_RS25875

12. thiamine kinase (TMK), EC 2.7.1.89
   ATP + Thiamin => ADP + H+ + Thiamin monophosphate  (cytosol)
   Genes: A670_RS0105580 or WP_001257327.1

13. thiaminase (TMN), EC 3.5.99.2
   H2O + Thiamin => 4-Amino-5-hydroxymethyl-2-methylpyrimidine + 4-Methyl-5-(2-hydroxyethyl)-thiazole + H+  (cytosol)
   Genes: A670_RS21980 or WP_001237059.1

14. hydroxyethylthiazole kinase (HETZK), EC 2.7.1.50
   4-Methyl-5-(2-hydroxyethyl)-thiazole + ATP => 4-Methyl-5-(2-phosphoethyl)-thiazole + ADP + H+  (cytosol)
   Genes: A670_RS20625 or WP_001182156.1